# alpha-Linolenic acid metabolism - Pseudomonas sp. JY-Q
KEGG pathway psjy00592
Organism: Pseudomonas sp. JY-Q (Prokaryotes > Bacteria > other Gammaproteobacteria > Pseudomonas)
Projected from a reference pathway through KEGG orthologs, so not all of it need apply to this organism.
Class: Metabolism > Lipid metabolism

[Reactions]
- 3-Oxo-OPC8-CoA => OPC6-CoA. OPC6-CoA + Acetyl-CoA <=> CoA + 3-Oxo-OPC8-CoA (R07891, EC 2.3.1.16). Catalysed by acetyl-CoA acyltransferase: fadA (AA098_09135).
- 3-Oxo-OPC6-CoA => OPC4-CoA. OPC4-CoA + Acetyl-CoA <=> CoA + 3-Oxo-OPC6-CoA (R07895, EC 2.3.1.16). Catalysed by acetyl-CoA acyltransferase: fadA.
- 3-Oxo-OPC4-CoA => (+)-7-Isojasmonic acid CoA. (+)-7-Isojasmonic acid CoA + Acetyl-CoA <=> CoA + 3-Oxo-OPC4-CoA (R07899, EC 2.3.1.16). Catalysed by acetyl-CoA acyltransferase: fadA.
